# Cyanoamino acid metabolism - Sagittula sp. P11
KEGG pathway sagu00460
Organism: Sagittula sp. P11 (Prokaryotes > Bacteria > Alphaproteobacteria > Sagittula)
Projected from a reference pathway through KEGG orthologs, so not all of it need apply to this organism.
Class: Metabolism > Metabolism of other amino acids

[Reactions]
  3-Cyano-L-alanine => gamma-Glutamyl-beta-cyanoalanine. 3-Cyano-L-alanine + L-Glutamate <=> gamma-Glutamyl-beta-cyanoalanine + H2O (R03970, EC 2.3.2.2). Catalysed by gamma-glutamyltranspeptidase / glutathione hydrolase: ggt (CDO87_22270), ggt (CDO87_04845), ggt (CDO87_10775).
  3-Aminopropiononitrile => gamma-Glutamyl-beta-aminopropiononitrile. 3-Aminopropiononitrile + L-Glutamate <=> gamma-Glutamyl-beta-aminopropiononitrile + H2O (R03971, EC 2.3.2.2). Catalysed by gamma-glutamyltranspeptidase / glutathione hydrolase: ggt.
  Dhurrin => (S)-4-Hydroxymandelonitrile. Dhurrin + H2O <=> (S)-4-Hydroxymandelonitrile + beta-D-Glucose (R10035, EC 3.2.1.21). Catalysed by beta-glucosidase: CDO87_00605.
  Glycine <=> L-Serine. 5,10-Methylenetetrahydrofolate + Glycine + H2O <=> Tetrahydrofolate + L-Serine (R00945, EC 2.1.2.1). Catalysed by glycine hydroxymethyltransferase: glyA (CDO87_05785).
  Prunasin => Mandelonitrile. Prunasin + H2O <=> Mandelonitrile + D-Glucose (R02558, EC 3.2.1.21). Catalysed by beta-glucosidase: CDO87_00605.
  Amygdalin => Prunasin. Prunasin + D-Glucose <=> Amygdalin + H2O (R02985, EC 3.2.1.21). Catalysed by beta-glucosidase: CDO87_00605.
  Lotaustralin => (2R)-2-Hydroxy-2-methylbutanenitrile. Lotaustralin + H2O <=> (2R)-2-Hydroxy-2-methylbutanenitrile + beta-D-Glucose (R10039, EC 3.2.1.21). Catalysed by beta-glucosidase: CDO87_00605.
  Linamarin => Acetone cyanohydrin. Linamarin + H2O <=> Acetone cyanohydrin + beta-D-Glucose (R10040, EC 3.2.1.21). Catalysed by beta-glucosidase: CDO87_00605.
